Path2Models BMID000000142833: Porphyrin and chlorophyll metabolism
Organism: Salmonella enterica subsp. enterica serovar Typhi str. Ty21a
26 reactions and 23 genes.
The model assigns no subsystems; reactions are grouped by the KEGG pathway of their KEGG reaction, so a group may be only a fragment of its pathway. Arrows are two-way because the pipeline did not curate directions.

1. ATP:cobinamide Cobeta-adenosyltransferase (MNXR1053_i), EC 2.5.1.17
   H(+) + cob(I)inamide + ATP ⇌ triphosphate(4-) + adenosylcobinamide  (intracellular)
   Genes: MetaCyc_GH9O_1523_MONOMER

2. R05221 (MNXR495_i), EC 2.7.1.156
   H(+) + ADP + adenosylcobinamide phosphate(1-) ⇌ ATP + adenosylcobinamide  (intracellular)
   Genes: MetaCyc_GH9O_1085_MONOMER

3. ATP:cob(I)alamin Co-beta-adenosyltransferase (MNXR39725_i), EC 2.5.1.17
   H(+) + ATP + cob(I)alamin ⇌ triphosphate(4-) + adenosylcobalamin  (intracellular)
   Genes: MetaCyc_GH9O_1523_MONOMER

4. R05223 (MNXR496_i), EC 2.7.8.26
   H(+) + GMP(3-) + adenosylcobalamin ⇌ adenosylcobinamide-GDP + alpha-ribazole  (intracellular)
   Genes: MetaCyc_GH9O_1086_MONOMER

5. R05222 (MNXR356_i), EC 2.7.7.62
   H(+) + GTP + adenosylcobinamide phosphate(1-) ⇌ diphosphate(3-) + adenosylcobinamide-GDP  (intracellular)
   Genes: MetaCyc_GH9O_1085_MONOMER

6. L-glutamate:tRNA(Glu) ligase (AMP-forming) (MNXR48752_i), EC 6.1.1.17, 6.1.1.24
   ATP + L-glutamate + tRNA(Glu) ⇌ diphosphate(3-) + AMP + L-glutamyl-tRNA(Glu)  (intracellular)
   Genes: MetaCyc_GH9O_541_MONOMER

7. L-glutamate-semialdehyde: NADP+ oxidoreductase(L-glutamyl-tRNA(Glu)-forming) (MNXR48203_i), EC 1.2.1.70
   H(+) + NADPH + L-glutamyl-tRNA(Glu) ⇌ (S)-4-amino-5-oxopentanoic acid zwitterion + NADP(+) + tRNA(Glu)  (intracellular)
   Genes: MetaCyc_GH9O_1450_MONOMER

8. (S)-4-Amino-5-oxopentanoate 4,5-aminomutase (MNXR2422_i), EC 5.4.3.8
   5-aminolevulinate ⇌ (S)-4-amino-5-oxopentanoic acid zwitterion  (intracellular)
   Genes: MetaCyc_GH9O_258_MONOMER

9. protoheme IX farnesyltransferase (MNXR55622_i), EC 2.5.1.-
   H2O + heme b + Farnesyl diphosphate ⇌ diphosphate(3-) + ferroheme o  (intracellular)
   Genes: MetaCyc_GH9O_3135_MONOMER

10. R04594 (MNXR4671_i), EC 3.1.3.73
   alpha-ribazole + phosphate ⇌ alpha-ribazole 5'-phosphate(2-) + H2O  (intracellular)
   Genes: MetaCyc_GH9O_2900_MONOMER

11. Nicotinate-nucleotide:dimethylbenzimidazole phospho-D-ribosyltransferase (MNXR3837_i), EC 2.4.2.21
   H(+) + alpha-ribazole 5'-phosphate(2-) + nicotinate ⇌ 5,6-dimethylbenzimidazole + nicotinate beta-D-ribonucleotide  (intracellular)
   Genes: MetaCyc_GH9O_1087_MONOMER

12. 5-aminolevulinate hydro-lyase (adding 5-aminolevulinate and cyclizing; porphobilinogen-forming) (MNXR4380_i), EC 4.2.1.24
   H(+) + 2 H2O + porphobilinogen(1-) ⇌ 2 5-aminolevulinate  (intracellular)
   Genes: MetaCyc_GH9O_3217_MONOMER

13. protoheme ferro-lyase (protoporphyrin-forming) (MNXR55401_i), EC 4.99.1.1
   2 H(+) + heme b ⇌ Fe(2+) + Protoporphyrin  (intracellular)
   Genes: MetaCyc_GH9O_3072_MONOMER

14. S-Adenosyl-L-methionine:uroporphyrin-III C-methyltransferase (MNXR55914_i), EC 4.99.1.4
   H(+) + 2 H(+) + siroheme ⇌ Fe(2+) + sirohydrochlorin  (intracellular)
   Genes: MetaCyc_GH9O_4317_MONOMER

15. protoporphyrinogen-IX:oxygen oxidoreductase (MNXR56673_i), EC 1.3.3.4
   3 hydrogen peroxide + Protoporphyrin ⇌ protoporphyrinogen(2-) + 3 dioxygen  (intracellular)
   Genes: MetaCyc_GH9O_4933_MONOMER

16. Coproporphyrinogen:oxygen oxidoreductase(decarboxylating) (MNXR1272_i), EC 1.3.3.3
   2 H(+) + dioxygen + coproporphyrinogen III(4-) ⇌ 2 CO(2) + 2 H2O + protoporphyrinogen(2-)  (intracellular)
   Genes: MetaCyc_GH9O_501_MONOMER or MetaCyc_GH9O_3859_MONOMER or MetaCyc_GH9O_4956_MONOMER

17. coproporphyrinogen-III:S-adenosyl-L-methionine oxidoreductase(decarboxylating) (MNXR1273_i), EC 1.3.99.22
   2 CO(2) + 2 5'-deoxyadenosine + protoporphyrinogen(2-) + 2 L-methionine zwitterion ⇌ 2 S-adenosyl-L-methionine + coproporphyrinogen III(4-)  (intracellular)
   Genes: MetaCyc_GH9O_501_MONOMER or MetaCyc_GH9O_3859_MONOMER or MetaCyc_GH9O_4956_MONOMER

18. S-adenosyl-L-methionine:precorrin-4 C11 methyltransferase (MNXR4113_i), EC 2.1.1.133
   H(+) + precorrin-5(8-) + S-adenosyl-L-homocysteine ⇌ precorrin-4(8-) + S-adenosyl-L-methionine  (intracellular)
   Genes: MetaCyc_GH9O_1074_MONOMER

19. Uroporphyrinogen-III carboxy-lyase (MNXR5288_i), EC 4.1.1.37
   4 H(+) + uroporphyrinogen III(8-) ⇌ 4 CO(2) + coproporphyrinogen III(4-)  (intracellular)
   Genes: MetaCyc_GH9O_5146_MONOMER

20. Uroporphyrinogen I carboxy-lyase (MNXR5289_i), EC 4.1.1.37
   4 H(+) + uroporphyrinogen I ⇌ 4 CO(2) + coproporphyrinogen I  (intracellular)
   Genes: MetaCyc_GH9O_5146_MONOMER

21. L-threonine-O-3-phosphate carboxy-lyase (MNXR5061_i), EC 4.1.1.81
   H(+) + O-phosphonato-L-threonine(2-) ⇌ CO(2) + (R)-1-ammoniopropan-2-yl phosphate(1-)  (intracellular)
   Genes: MetaCyc_GH9O_2899_MONOMER

22. adenosylcobyric acid:(R)-1-aminopropan-2-yl phosphate ligase (MNXR469_i), EC 6.3.1.10
   H(+) + ADP + adenosylcobinamide phosphate(1-) + phosphate ⇌ (R)-1-ammoniopropan-2-yl phosphate(1-) + ATP + adenosylcobyrate  (intracellular)
   Genes: MetaCyc_GH9O_1069_MONOMER

23. R05225 (MNXR36170_i), EC 6.3.5.10
   4 H(+) + 4 ADP + adenosylcobyrate + 4 L-glutamate + 4 phosphate ⇌ adenosylcob(III)yrinate a,c-diamide + 4 H2O + 4 ATP + 4 L-glutamine zwitterion  (intracellular)
   Genes: MetaCyc_GH9O_1084_MONOMER

24. R05224 (MNXR36169_i), EC 6.3.5.9
   2 H2O + 2 ATP + 2 L-glutamine zwitterion + hydrogenobyrinate ⇌ 2 H(+) + 2 ADP + 2 L-glutamate + 2 phosphate + hydrogenobyrinate a,c-diamide  (intracellular)
   Genes: MetaCyc_GH9O_1068_MONOMER

25. hydrogenobyrinic-acid-a,c-diamide:cobalt cobalt-ligase (ADP-forming) (MNXR55153_i), EC 6.6.1.2
   H2O + ATP + Co(2+) + hydrogenobyrinate a,c-diamide ⇌ 3 H(+) + ADP + phosphate + cob(II)yrinic acid a,c diamide(4-)  (intracellular)

26. Precorrin 8X 11,12-methylmutase (MNXR32101_i), EC 5.4.1.2
   H(+) + precorrin-8X(7-) ⇌ hydrogenobyrinate  (intracellular)
   Genes: MetaCyc_GH9O_1070_MONOMER